Naphthalene degradation in Curtobacterium sp. Leaf154
Subsystem of Curtobacterium sp. Leaf154 (dtriadis/ModelSEEDpy), a genome-scale metabolic model of Curtobacterium sp. Leaf154. It holds 3 reactions and 1 gene.
The model file names no subsystems; reactions are grouped by the subsystem or pathway that their identifiers have in BiGG, VMH, KEGG or MetaCyc, so a group may be only a fragment of its pathway.

1. salicylate,NADH:oxygen oxidoreductase (1-hydroxylating,decarboxylating) (rxn04724_c0), EC 1.14.13.1
   NADH + O2 + 2 H+ + 3-Methylsalicylate -> H2O + NAD + CO2 + 3-Methylcatechol  (cytosol)
   Genes: ASF75_RS01170

2. salicylate,NADH:oxygen oxidoreductase (1-hydroxylating,decarboxylating) (rxn04748_c0), EC 1.14.13.1
   NADH + O2 + 2 H+ + m-Cresotic acid -> H2O + NAD + CO2 + 4-Methylcatechol  (cytosol)
   Genes: ASF75_RS01170

3. salicylate,NADH:oxygen oxidoreductase (1-hydroxylating,decarboxylating) (rxn04745_c0), EC 1.14.13.1
   NADH + O2 + 2 H+ + 4-Hydroxymethylsalicylate -> H2O + NAD + CO2 + 4-Hydroxymethylcatechol  (cytosol)
   Genes: ASF75_RS01170